One subsystem of BiGGr 562_20517, a genome-scale metabolic model of Escherichia coli (genome 562.20517): 331 reactions.

Boundary reactions, extracellular space, both ways: hydrogenphosphate; carbon dioxide; iron(3+); hydron; manganese(2+); iron(2+); D-glucopyranose; zinc(2+); magnesium(2+); cob(I)alamin(1-); calcium(2+); nickel(2+); copper(2+); selenate; cobalt(2+); water; molybdate; sulfate; ammonium; potassium(1+); sodium(1+); chloride; dioxygen; tungstate; selenite(2-).

Boundary reactions, extracellular space, leaves the system: L-methionine; L-methionine (S)-S-oxide; N-acetyl-D-glucosamine; cellobiose; (R)-carnitine; hypoxanthine; L-isoleucine zwitterion; choline; (S)-lactate; L-leucine zwitterion; D-gluconate; nitrate; L-ornithinium(1+); L-glutamine; L-proline; glycerol; D-mannopyranose; adenine; gamma-aminobutyric acid; acetate; 2-oxoglutarate(2-); L-alanine; L-argininium(1+); L-aspartate(1-); pyruvate; succinate(2-); thymidine; D-ribofuranose; L-tyrosine; cytidine; 2'-deoxycytidine; fumarate(2-); D-glucitol; L-glutamate(1-); guanine; biotinate; 1,4-butanediammonium; spermidine(3+); thymine; xanthosine; 1-(5-hydroxy-2-oxo-2,3-dihydroimidazol-4-yl)urea; uracil; L-valine zwitterion; 7H-xanthine; 2'-deoxyguanosine; aldehydo-L-arabinose; beta-D-fructofuranose; alpha-D-galactose; D-xylopyranose; 2'-deoxyuridine; formate; glycine; dihydrogen; L-lysinium(1+); L-serine; thiamine(1+); L-tryptophan zwitterion; 2'-deoxyinosine; FMN; glutathione disulfide(2-); trimethylamine N-oxide; acetaldehyde; melibiose; sucrose; alpha,alpha-trehalose; palmitoleate; (R)-lactate; myristoleate; hydrogen sulfide; glutathionate(1-); meso-2,6-diaminopimelic acid dizwitterion; N-acetyl-beta-neuraminate; adenosine 5'-monophosphate(2-); dihydroxyacetone; alpha-L-fucose; D-Methionine; L-tartrate(2-); taurine; Maltopentaose; D-glyceraldehyde; D-glucopyranuronate; NMN(-); carbamimidic acid; beta-D-fructofuranose 6-phosphate(2-); L-rhamnopyranose; tetradecanoate; glycolate; D-glucopyranose 6-phosphate(2-); 2-dehydro-3-deoxy-D-gluconate; S-methyl-L-methionine; galactarate(2-); L-idonate; 3H-indole; trans-3-coumarate; acetoacetate; N-acetyl-D-mannosamine; aldehydo-D-galacturonate; adenosine; inosine; sn-glycerol 3-phosphate(2-); butyrate; lactose; octadecanoate; nicotinate; 2'-deoxyadenosine; D-serine; alpha-D-glucosamine 6-phosphate(1-); cadaverine(2+); oleate; cyanate; D-galactonate; glycine betaine; sulfite; L-ascorbic acid; beta-alanine; agmatinium(2+); myo-inositol hexakisphosphate(12-); hydrogenphosphite; hexanoate; L-lyxopyranose; N-Acetylmuramate; decanoate; aldehydo-D-allose; octanoate; 4-(trimethylammonio)butanoate; L-xylulose; GDP(3-); GTP(4-); trimethylammonium; D-fructofuranuronate; Maltotriose; cobinamide; Aerobactin; Coprogen; methane; cobamamide; propionate; nitric oxide; Flavin adenine dinucleotide oxidized; methanol; Fe(III)dicitrate; Fe(III)hydroxamate; Ferrichrome; Fe-enterobactin; Generic ferrioxamine-Fe-III; 3'-AMP(2-); guanosine 3'-monophosphate(2-); 3'-UMP(2-); D-glycerate; (enterobacterial common antigen)x4 core oligosaccharide lipid A.

Boundary reactions, extracellular space, leaves the system: (R)-malate(2-); mercury(2+); ferroheme b(2-); methanesulfonate; 2',3'-cyclic AMP(1-); 2',3'-cyclic GMP(1-); 2',3'-cyclic UMP(1-); sulfonatoacetate; butane-1-sulfonate; ethanesulfonate; tyraminium; IMP(2-); Fe(III)hydoxamate, unloaded; 2,3-diaminopropionate; cadmium(2+); enterobactin; Ferrichrome minus Fe(III); L-cysteinylglycine zwitterion; N,N'-diacetylchitobiose; guanosine 5'-monophosphate(2-); hydrogen peroxide; uridine 5'-monophosphate(2-); pyridoxaminium(1+); fructosyllysine(1+); Phosphoethanolamine KDO(2)-lipid (A); Hepta-acylated core oligosaccharide lipid A (E. coli); ethanolaminium(1+); hexadecanoate; D-glucarate(2-); D-alanine; D-mannitol; maltose; (R)-pantothenate; L-asparagine; citrate(3-); (S)-malate(2-); nitrite; 2-ammonio-2-deoxy-D-glucopyranose; myo-inositol; L-phenylalanine zwitterion; L-threonine zwitterion; uridine; dodecanoate; D-ribofuranose 5-phosphate(2-); glycerol 2-phosphate(2-); Hepta-acylated KDO(2)-lipid (A); cytidine 5'-monophosphate(2-); Maltohexaose; cytosine; ethanol; glycerophosphatidylethanolamine; phenylacetaldehyde; L-histidine zwitterion; dimethyl sulfoxide; (S)-propane-1,2-diol; 3-phenylpropionate; N-acetyl-alpha-D-glucosamine 1-phosphate(2-); galactitol; 1-phosphonato-alpha-D-glucuronate(3-); O-phosphonato-L-threonine(2-); formaldehyde; pyridoxine; N-acetyl-alpha-D-galactosamine; sulfur dioxide; dimethyl sulfide; N-acetyl-alpha-D-galactosamine 1-phosphate(2-); hydrogen cyanide; O(4)-phosphonatotyrosine(2-); UDP-N-acetyl-alpha-D-glucosamine(2-); UDP-N-acetyl-alpha-D-galactosamine(2-); UDP-alpha-D-glucose(2-); UDP-alpha-D-galactose(2-); UDP-alpha-D-glucuronate(3-); 1,4-alpha-D-glucan; O-phosphonato-L-serine(2-); 5'-xanthylate(2-); 2'-deoxyadenosine 5'-monophosphate(2-); 2'-deoxyinosine 5'-phosphate(2-); isethionate; arsenite(3-); thiocyanate; Ferric 2,3-dihydroxybenzoylserine; Ferroxamine minus Fe(3); choline alfoscerate; sn-glycero-3-phosphoglycerol(1-); 1-(sn-glycero-3-O-phosphonato)-1D-myo-inositol; sn-glycero-3-phosphoserine(1-); 2-phenylethanaminium; 3,4-dihydroxyphenylacetaldehyde; L-cysteine zwitterion; guanosine; orotate; 2-(alpha-D-mannosyl)-D-glycerate; L-methionine (R)-S-oxide; 2'-deoxyguanosine 5'-monophosphate(2-); (4-hydroxyphenyl)acetaldehyde; 3-(3-hydroxyphenyl)propanoate; alpha-D-mannose 6-phosphate(2-); Thiosulfate; dinitrogen oxide; Maltotetraose; D-alanyl-D-alanine zwitterion; dTMP(2-); (R)-lipoic acid; pyridoxal; D-glucopyranose 1-phosphate(2-); L-prolinylglycine zwitterion; beta-D-galactose; dUMP(2-); (R)-propane-1,2-diol; superoxide; alpha-D-galactose 1-phosphate(2-); 2'-deoxycytosine 5'-monophosphate(2-); 2',3'-cyclic CMP(1-); 3'-CMP(2-); 7H-purine-2,6,8-triol; shikimate; Coprogen unloaded (no Fe(III)); silver(1+); D-cysteine zwitterion; O-acetyl-L-serine; copper(1+); aerobactinate(3-); dopaminium(1+); D-tartrate(2-); L-galactonate; L-homoserine; (S)-carnitine; L-alanine-D-glutamate-meso-2,6-diaminoheptanedioate-D-alanine; 5-dehydro-D-gluconate; L-alanine-D-glutamate-meso-2,6-diaminoheptanedioate; psicosyllysine(1+); N-Acetyl-D-glucosamine(anhydrous)N-Acetylmuramic acid; propanal; L-alanyl-D-glutamate(1-); S-methyl-5-thio-D-ribofuranose; L-alanyl-L-glutamate(1-); tetracycline zwitterion; minocycline zwitterion; hydroquinone O-beta-D-glucopyranoside; D-xylonate; (2R,4S)-2-methyltetrahydrofuran-2,3,3,4-tetrol; doxorubicin; 3-sulfopropanediol(1-); caesium(1+); Fusidic acid; methylphosphonate(1-); chloramphenicol; novobiocin; 2-deoxy-D-glucopyranose.

Boundary reactions, extracellular space, leaves the system: 6-sulfo-alpha-D-quinovose(1-); N-(4-aminobenzoyl)-L-glutamate; rifampicin; 1-O-methyl-Beta-D-glucuronate; (-)-quinic acid; 3-hydroxypropionate.

Subsystem: Extracellular exchange